Exchange and demand reactions in an organism or community that the file does not name
Subsystem of SRR9220025.asm1 (Gibbons-Lab/2021_microbiome_course_data), a genome-scale metabolic model of an organism or community that the file does not name. It holds 248 reactions.

Boundary reactions, cytosol, leaves the system: 4-Hydroxy-benzyl alcohol; 4-hydroxy-5-methyl-3(2H)-furanone; Lipoate (protein bound); Molybdate.
Boundary reactions, extracellular space, both ways: (S)-Propane-1,2-diol; 1,4-alpha-D-glucan; 2',3'-Cyclic AMP; 2',3'-Cyclic CMP; 2',3'-Cyclic GMP; 2',3'-Cyclic UMP; 2 hydroxy 3 methyl butanoate; 2 hydroxy 3 methyl pentanoate; 2 Hydroxymethyl phenol; 2 methylpropanoic acid; 2-Phosphoglycolate; 3 AMP; 3 CMP; 3 methylbutanoic acid; 3 UMP; 4-Aminobutanoate; Trans 4 Hydroxy L proline; 5-Aminopentanoate; 5-Dehydro-D-gluconate; 5'-deoxyribose; 5-Methylthio-D-ribose; 4-aminobenzoate-glutamate; L Arabinitol; L Arabinitol; Acetate; Acetaldehyde; N-Acetyl-D-glucosamine; N-Acetyl-D-mannosamine; N-Acetylmuramate; N-Acetylneuraminate; R Acetoin; Adenine; Adenosine; Agmatine; Beta-Alanine; Ala L asp L; Ala L glu L; Ala-L-Thr-L; D-Alanine; L-Alanine; Ala-Gln; Ala-His; Ala-Leu; L-alanylglycine; D-Allose; N-Acetyl-D-glucosamine(anhydrous)N-Acetylmuramic acid; L-Arabinose; Arbutin; L-Arginine; L-Ascorbate; L-Asparagine; D-Aspartate; L-Aspartate; Biotin; Calcium; Cellulose (n=4 repeating units); Cellobiose; Cys Gly; Methanethiol; Choline; N,N'-diacetylchitobiose; Citrate; Chloride; Carboxymycobactin T (R=8 carbon, final carbon is carboxyl group); CO2; Co2+; Copper; L-Cysteine; Cytidine; 2,3-dihydroxybenzoate; Diacetylchitobiose; Deoxyadenosine; DAMP; DCMP; Deoxycytidine; Dextrin; Deoxyguanosine; Dihydroxyacetone; Deoxyinosine; Deoxyribose; DTMP; DUMP; Deoxyuridine; Enterochelin; Fe2+; Iron (Fe3+); Fe(III)dicitrate; Ferrypyoverdine P putida KT2440 specific; Fe-enterobactin; Folate; Formate; N-Formimidoyl-L-glutamate; D-Fructose; L-Fucose; Fumarate; Sn-Glycero-3-phosphocholine; Sn-Glycero-3-phosphoethanolamine; Glycerophosphoglycerol; Sn-Glycero-3-phospho-1-inositol; Glycerophosphoserine; Beta D-Galactose; D-Galactose; Galactitol; D-Galacturonate; D-Glucosamine; D-Glucose; Alpha D-glucose; D Gluconate; D-Glucuronate; L-Glutamine; L-Glutamate; Beta-1,3/1,4-glucan (Barley, n=4, Glc beta1->3,4 Glc); Beta-1,3/1,4-glucan (Barley, n=6, Glc beta1->3,4 Glc); Gly asn L; Gly asp L; Gly-Cys; Glycine; Gly-Gln; Gly glu L; Gly-Leu; Gly-Met; Gly-Phe; Gly pro L C7H12N2O3; Gly-Tyr; D-Glyceraldehyde; Glycine betaine; Glycerol 3-phosphate; Glycerol; Glycine-glycine-glutamine tripeptide; Guanosine; Oxidized glutathione; Reduced glutathione; Guanine; Hydrogen peroxide; H2O; Hydrogen sulfide; H+; Hexadecanoate (n-C16:0); L-Histidine; Hydroquinone; Hexanoate (n-C6:0); Hypoxanthine; Isobutanol; L-Isoleucine; IMP; Myo-Inositol; Inosine; Iron bound extracellular staphyloferrin A; Iron bound extracellular staphyloferrin B; Potassium.
Boundary reactions, extracellular space, both ways: L-Lactate; Lactose; L-Leucine; Lipoate; Laminaribiose; L-Lysine; Lysine-glutamine-glycine tripeptide; Alpha Methyl D glucoside; L-Malate; Maltose; Maltoheptaose; Maltohexaose; Maltotriose; D-Mannose; 2(alpha-D-Mannosyl)-D-glycerate; Beta Methylglucoside; Methanol; Met L ala L C8H16N2O3S; D-Methionine; L-Methionine; L methionine R oxide; L Methionine S oxide; L-methionine-R-sulfoxide; L-Methionine Sulfoxide; Magnesium; Manganese; D-Mannitol 1-phosphate; D-Mannitol; Molybdate; Ammonium; NMN; Nitrite; Nitrate; O2; Octadecanoate (n-C18:0); Octadecenoate (n-C18:1); L Ornithine; Ornithine; Oxalate; Phenylacetaldehyde; Phenylethyl alcohol; Phenethylamine; L-Phenylalanine; Phosphate; Propanoyl phosphate; Diphosphate; L-Proline; Proline-histidine-glutamine tripeptide; Putrescine; Pyoverdine P putida specific; Raffinose; D-Ribose; Riboflavin C17H20N4O6; L-Rhamnose; Sulfur; Salicylate; Salmochelin-S4; Salmochelin-S4-Fe-III; Salicin; D-Sorbitol; D-Serine; L-Serine; Serine-glutamine-glycine tripeptide; Sulfate; Spermidine; Staphyloferrin A; Staphyloferrin B; Succinate; Sucrose; Taurine; Tagatose; Thiamin; L-Threonine; Thymidine; Trehalose; L-Tryptophan; Thiosulfate; Tetradecanoate (n-C14:0); Trithionate; L-Tyrosine; UDP-N-acetyl-D-glucosamine; Undecaprenyl diphosphate; Undecaprenyl phosphate; Uracil; Urate; Urea; Uridine; L-Valine; Xanthine; Xylotriose; D-Xylose; Xylan (4 backbone units, 1 glcur side chain); Xylobiose; Zinc.